Valine, leucine and isoleucine degradation in Haemophilus influenzae PittGG
Subsystem of 374931.10 (emmamglass/PATHGENN), a genome-scale metabolic model of Haemophilus influenzae PittGG. It holds 12 reactions and 5 genes.
The model file names no subsystems; reactions are grouped by the subsystem or pathway that their identifiers have in BiGG, VMH, KEGG or MetaCyc, so a group may be only a fragment of its pathway.
Identifiers like hiq:CGSHiGG_09675 are KEGG genes, often of other species, which seem to stand in for this genome's matching genes.

1. Valine Transaminase, EC 2.6.1.42, 2.6.1.6
   2-Oxoglutarate + L-Valine <-> L-Glutamate + 3-Methyl-2-oxobutanoate  (cytosol)
   Genes: hiq:CGSHiGG_09675

2. Isoleucine Transaminase, EC 2.6.1.42
   L-Isoleucine + 2-Oxoglutarate <-> 3MOP + L-Glutamate  (cytosol)
   Genes: hiq:CGSHiGG_09675

3. BRANCHED-CHAINAMINOTRANSFERLEU-RXN, EC 2.6.1.42, 2.6.1.6, 2.6.1.67
   L-Leucine + 2-Oxoglutarate <-> 4MOP + L-Glutamate  (cytosol)
   Genes: hiq:CGSHiGG_09675

4. 3-methyl-2-oxobutanoate dehydrogenase, 4-Methyl-2-oxopentanoate transforming, EC 1.2.4.4
   TPP + H+ + 4MOP <-> 3-Methyl-1-hydroxybutyl-TPP + CO2  (cytosol)
   Genes: phm:PSMK_10410

5. 3-methyl-2-oxobutanoate dehydrogenase, 3-Methyl-2-oxopentanoate transforming, EC 1.2.4.4
   TPP + H+ + 3MOP <-> 2-Methyl-1-hydroxybutyl-TPP + CO2  (cytosol)
   Genes: phm:PSMK_10410

6. 3-methyl-2-oxobutanoate dehydrogenase, EC 1.2.4.4
   TPP + H+ + 3-Methyl-2-oxobutanoate <-> CO2 + 2-Methyl-1-hydroxypropyl-TPP  (cytosol)
   Genes: phm:PSMK_10410

7. 3-methyl-2-oxobutanoate dehydrogenase, 2-Methyl-1-hydroxypropyl-ThPP transforming, EC 1.2.4.4
   2-Methyl-1-hydroxypropyl-TPP + Lipoamide <-> TPP + S-(2-Methylpropionyl)-dihydrolipoamide  (cytosol)
   Genes: phm:PSMK_10410

8. 3-Hydroxy-2-methylpropanoate:NAD+ oxidoreductase, EC 1.1.1.31, 1.1.1.35
   (2R)-3-hydroxy-2-methylpropanoate + NAD <-> (2S)-2-methyl-3-oxopropanoate + NADH + H+  (cytosol)
   Genes: krs:EQG70_00755

9. (S)-3-Hydroxyisobutyryl-CoA hydro-lyase, EC 4.2.1.17
   Methacrylyl-CoA + H2O <-> (S)-3-Hydroxyisobutyryl-CoA  (cytosol)
   Genes: dex:HWD60_13890

10. Unsaturated Acyl-Coa Hydratase, EC 4.2.1.17
   2-methyl-3-hydroxy-butyryl-CoA <-> Tiglyl-CoA + H2O  (cytosol)
   Genes: dex:HWD60_13890

11. Isovaleryl-Coa Dehydrogenase, EC 1.3.8.4, 1.3.99.10, 1.3.99.3
   Isovaleryl-CoA + FAD <-> FADH2 + Dimethylacryloyl-CoA  (cytosol)
   Genes: hhz:NCTC10839_00995

12. Enoyl-Coa Hydratase, 3-Hydroxyisovaleryl-Coa Forming, EC 4.2.1.17
   Dimethylacryloyl-CoA + H2O <-> 3-Hydroxyisovaleryl-CoA  (cytosol)
   Genes: dex:HWD60_13890